Pathway: Glycerolipid metabolism - Rhodococcus sp. M8
KEGG pathway rhmm00561
Organism: Rhodococcus sp. M8 (Prokaryotes > Bacteria > Actinomycetota > Rhodococcus)
Genes are placed on KEGG's reference pathway by orthology. The organism may not use every step.
Only part of this genome's gene assignments is listed here.
Class: Metabolism > Lipid metabolism

Reactions
Glycerol => sn-Glycerol 3-phosphate. ATP + Glycerol <=> ADP + sn-Glycerol 3-phosphate (R00847, EC 2.7.1.30). Catalysed by glycerol kinase: glpK (ISO16_07225).
D-Glyceraldehyde <=> D-Glycerate. D-Glyceraldehyde + NAD+ + H2O <=> D-Glycerate + NADH + H+ (R01752, EC 1.2.1.3). Catalysed by aldehyde dehydrogenase (NAD+): ISO16_22955.
